One subsystem of AGORA2 Bacteroides fragilis CL03T00C08, a genome-scale metabolic model of Bacteroides fragilis CL03T00C08, version 2.01: 15 reactions and 18 genes.

- 3-hydroxy-L-kynurenine + proton → 3-Hydroxykynurenamine + Carbon dioxide in the cytosol. 3-Hydroxykynurenamine Decarboxy-Lyase (EC 1.1.1.59), encoded by WP_032532370.1.
- chorismate + L-glutamine → anthranilate + L-glutamate + proton + Pyruvate in the cytosol. anthranilate synthase (EC 4.1.3.27), encoded by 997878.3.2587_1.peg or 997878.3.2588_2.peg.
- anthranilate + 5-Phospho-alpha-D-ribose 1-diphosphate → Diphosphate + N-(5-Phospho-D-ribosyl)anthranilate in the cytosol. anthranilate phosphoribosyltransferase (EC 2.4.2.18), encoded by 997878.3.2589_5.peg.
- N-(5-Phospho-D-ribosyl)anthranilate ⇌ 1-(2-Carboxyphenylamino)-1-deoxy-D-ribulose 5-phosphate in the cytosol. phosphoribosylanthranilate isomerase (EC 5.3.1.24), encoded by 997878.3.2591_6.peg.
- 1-(2-Carboxyphenylamino)-1-deoxy-D-ribulose 5-phosphate + proton → C-(3-Indolyl)-glycerol 3-phosphate + Carbon dioxide + Water in the cytosol. indole-3-glycerol-phosphate synthase (EC 4.1.1.48), encoded by 997878.3.2590_9.peg.
- C-(3-Indolyl)-glycerol 3-phosphate + L-serine → Glyceraldehyde 3-phosphate + Water + L-tryptophan in the cytosol. tryptophan synthase (indoleglycerol phosphate) (EC 4.2.1.20), encoded by 997878.3.2586_11.peg or 997878.3.2592_10.peg.
- C-(3-Indolyl)-glycerol 3-phosphate ⇌ Glyceraldehyde 3-phosphate + Indole in the cytosol. (1S,2R)-1-C-(indol-3-yl)glycerol 3-phosphate (EC 4.2.1.20), encoded by HMPREF1066_RS09175 and HMPREF1066_RS09145.
- Indole + L-serine → Water + L-tryptophan in the cytosol. tryptophan synthase (indole) (EC 4.2.1.122, 4.2.1.20), encoded by HMPREF1066_RS09145 and HMPREF1066_RS09175.
- Water + L-tryptophan → Indole + Ammonium + Pyruvate in the cytosol. TRPAS2i, no gene assigned.
- chorismate + Ammonium → anthranilate + Water + proton + Pyruvate in the cytosol. anthranilate synthase 2 (EC 4.1.3.27), encoded by HMPREF1066_RS09170 and HMPREF1066_RS09165.
- 5-(beta-Formylethyl)-4,6-dihydroxypicolinate + Water + Nicotinamide adenine dinucleotide phosphate ⇌ 5-(beta-Carboxyethyl)-4,6-dihydroxypicolinate + 2 proton + Nicotinamide adenine dinucleotide phosphate - reduced in the cytosol. 5-(2-Formylethyl)-4,6-dihydroxypicolinate: NADP+ Oxidoreductase, encoded by WP_005784257.1 or HMPREF1066_RS19060.
- 5-(beta-Formylethyl)-4,6-dihydroxypicolinate + Water + Nicotinamide adenine dinucleotide ⇌ 5-(beta-Carboxyethyl)-4,6-dihydroxypicolinate + 2 proton + Nicotinamide adenine dinucleotide - reduced in the cytosol. 5-(2-Formylethyl)-4,6-dihydroxypicolinate: NAD+ Oxidoreductase, encoded by HMPREF1066_RS19060 or WP_005784257.1.
- 3-hydroxyanthranilate ⇌ 2-Aminophenol + Carbon dioxide in the cytosol. 3-Hydroxyanthranilate carboxylyase, encoded by WP_032532370.1.
- 2 3-hydroxyanthranilate + 4 O2 → Cinnavalininate + 2 Hydrogen peroxide + 4 proton + 2 superoxide in the cytosol. Catalase (EC 1.11.1.6), encoded by HMPREF1066_RS15010 or WP_005785885.1.
- cis,cis-2-amino-3-(3-oxoprop-1-enyl)but-2-enedioate + proton → 2-aminomuconate 6-semialdehyde(1-) + Carbon dioxide in the cytosol. Picolinic Acid Decarboxylase (EC 4.1.1.45), encoded by WP_005791971.1_A or WP_005791971.1_B.

Subsystem: Tryptophan metabolism